Propanoate metabolism in Escherichia coli O157:H7 str. Sakai
Subsystem of 386585.154 (emmamglass/ProbioticsAndWomensHealth), a genome-scale metabolic model of Escherichia coli O157:H7 str. Sakai. It holds 17 reactions and 25 genes.
The model file names no subsystems; reactions are grouped by the subsystem or pathway that their identifiers have in BiGG, VMH, KEGG or MetaCyc, so a group may be only a fragment of its pathway.
Identifiers like ece:Z0430 are KEGG genes, often of other species, which seem to stand in for this genome's matching genes.

reaction | equation | compartment | EC | gene rule | PMID
rxn35418_c: ATP:propanoate adenyltransferase | ATP + Propionate => Propionyladenylate + PPi | cytosol | 6.2.1.1, 6.2.1.17 | ece:Z0430 or hyb:Q5W_03760 or ece:Z5668 | -
rxn35424_c: Propionyladenylate:Coa Propionyltransferase | CoA + Propionyladenylate <=> AMP + H+ + Propionyl-CoA | cytosol | 6.2.1.1, 6.2.1.17 | ece:Z0430 or hyb:Q5W_03760 or ece:Z5668 | -
rxn35425_c: 2-Oxobutanoate formate lyase | CoA + 2-Oxobutyrate <=> Formate + Propionyl-CoA | cytosol | 2.3.1.-, 2.3.1.54 | ece:Z1248 or pds:CAY62_10190 or ece:Z4466 or eco:b0823 or ece:Z1045 or ece:Z5507 | -
rxn28107_c: PTAALT-RXN | Phosphate + Propionyl-CoA <=> Propionyl phosphate + CoA | cytosol | 2.3.1.-, 2.3.1.222, 2.3.1.8 | ece:Z3559 or rtg:NCTC13098_06494 | -
rxn28091_c: ATP:propanoate phosphotransferase | ATP + Propionate <=> ADP + Propionyl phosphate | cytosol | 2.7.2.1, 2.7.2.15 | eco:b2296 or ecs:ECs3995 | -
rxn00669_c: Propanoate:CoA ligase (ADP-forming) | Propionate + ATP + CoA <=> ADP + Phosphate + Propionyl-CoA | cytosol | 6.2.1.13 | tag:Tagg_0726 | -
rxn32739_c: Propanoyl-Coa:Oxaloacetate C-Propanoyltransferase | H2O + Oxaloacetate + Propionyl-CoA => CoA + H+ + 2-Methylcitrate | cytosol | 2.3.3.5, 4.1.3.31 | ece:Z0428 | -
rxn33492_c: 2-Hydroxybutane-1,2,3-tricarboxylate hydro-lyase | 2-Methylcitrate <=> cis-2-Methylaconitate + H2O | cytosol | 4.2.1.79 | ece:Z0429 | -
rxn33789_c: 2-Methylisocitrate Dehydratase | H2O + cis-2-Methylaconitate <=> Methylisocitrate | cytosol | 4.2.1.99 | ece:Z0128 | -
rxn31866_c: (2S,3R)-3-Hydroxybutane-1,2,3-tricarboxylate pyruvate-lyase | Methylisocitrate <=> Pyruvate + Succinate | cytosol | 4.1.3.30 | ece:Z0427 | -
rxn14178_c: 2-oxobutanoate:ferredoxin 2-oxidoreductase (CoA-propanoylating) | CoA + 2-Oxobutyrate + 2 Oxidizedferredoxin <=> CO2 + H+ + Propionyl-CoA + 2 Reducedferredoxin | cytosol | 1.2.7.1, 1.2.7.2 | mta:Moth_1923 | -
rxn00672_c: (S)-Methylmalonyl-Coa Carboxy-Lyase (Propanoyl-Coa-Forming) | D-methylmalonyl-CoA + H+ => CO2 + Propionyl-CoA | cytosol | 4.1.1.41, 4.1.1.94, 7.2.4.3 | eco:b2919 | -
rxn00990_c: Acetoacetyl-CoA:acetate CoA-transferase | Acetate + Acetoacetyl-CoA <=> Acetoacetate + Acetyl-CoA | cytosol | 2.8.3.-, 2.8.3.8 | ece:Z2722 | -
rxn00741_c: 2-Hydroxybutyrate:NAD+ oxidoreductase | 2-Hydroxybutyrate + NAD <=> NADH + H+ + 2-Oxobutyrate | cytosol | 1.1.1.27 | bgp:BGL_2c26370 | -
rxn01615_c: Propane-1,2-diol:NAD+ oxidoreductase | 1,2-Propanediol + NAD <=> NADH + H+ + L-Lactaldehyde | cytosol | 1.1.1.77 | eco:b2799 | -
rxn00748_c: Glycerone-Phosphate Phosphate-Lyase (Methylglyoxal-Forming) | Glycerone-phosphate => Phosphate + 2-Oxopropanal | cytosol | 4.2.3.3 | eco:b0963 | -
rxn26078_c: R02528 | NADPH + H+ + 2-Oxopropanal <=> Acetol + NADP | cytosol | 1.1.1.- | ece:Z4364 | -

Genes: ece:Z0429, ece:Z4364, ece:Z0430, hyb:Q5W_03760, ece:Z5668, ece:Z1248, pds:CAY62_10190, ece:Z4466, eco:b0823, ece:Z1045, ece:Z5507, eco:b2919, ece:Z0427, ece:Z2722, ece:Z3559, rtg:NCTC13098_06494, bgp:BGL_2c26370, ece:Z0128, eco:b2296, ecs:ECs3995, tag:Tagg_0726, ece:Z0428, eco:b2799, mta:Moth_1923, eco:b0963